1502.338 (emmamglass/PATHGENN): Alanine, aspartate and glutamate metabolism
Organism: Clostridium perfringens
17 reactions and 27 genes.
The model file names no subsystems; reactions are grouped by the subsystem or pathway that their identifiers have in BiGG, VMH, KEGG or MetaCyc, so a group may be only a fragment of its pathway.
The model names genes by KEGG entries, such as cpe:CPE2461. These are probably homologs, not this organism's own genes.

reaction | equation | compartment | EC | gene rule | PMID
rxn00504_c: (S)-1-Pyrroline-5-Carboxylate:Nadp+ Oxidoreductase | 2 H2O + NADP + 1-Pyrroline-5-carboxylate <=> NADPH + L-Glutamate + H+ | cytosol | 1.5.1.12 | - | -
rxn27889_c: GOGAT | NADP + 2 L-Glutamate <=> 2-Oxoglutarate + NADPH + L-Glutamine + H+ | cytosol | 1.4.1.13 | cpe:CPE2461 or dmi:Desmer_1172 or roc:HF520_03575 or phx:KGNDJEFE_01414 or cpr:CPR_2073 or cpe:CPE1254 | -
rxn27887_c: Glutamate Dehydrogenase 2 | H2O + NADP + L-Glutamate <=> NADPH + NH3 + 2-Oxoglutarate + H+ | cytosol | 1.4.1.3, 1.4.1.4 | cpe:CPE2461 or dmi:Desmer_1172 or roc:HF520_03575 or cpf:CPF_1770 or phx:KGNDJEFE_01414 or cpr:CPR_2073 or cpe:CPE1254 | -
rxn38029_c: ALT | 2-Oxoglutarate + L-Alanine <=> Pyruvate + L-Glutamate | cytosol | 2.6.1.2 | nei:BG910_00260 | -
rxn32557_c: Alanine--Glyoxylate Aminotransferase | L-Alanine + Glyoxalate <=> Pyruvate + Glycine | cytosol | 2.6.1.44 | pcl:Pcal_1612 | -
rxn32371_c: Glucosamine--Fructose-6-Phosphate Aminotransferase (Isomerizing) | L-Glutamine + D-fructose-6-phosphate <=> L-Glutamate + D-Glucosamine phosphate | cytosol | 2.6.1.16 | lfb:C1X05_09295 or cpf:CPF_2636 | -
rxn30355_c: 2-oxoglutarate-glutamate aminotransferase | 2-Oxoglutarate + L-Aspartate <=> L-Glutamate + Oxaloacetate | cytosol | 2.6.1.1 | cpe:CPE1670 | -
rxn34786_c: GLUDC | L-Glutamate + H+ => CO2 + GABA | cytosol | 4.1.1.15 | cpe:CPE2058 | -
rxn19836_c: Glutamate-Ammonia Ligase | ATP + NH3 + L-Glutamate => ADP + Phosphate + L-Glutamine + H+ | cytosol | 6.3.1.2 | cpe:CPE2569 | -
rxn30680_c: GLUN | H2O + L-Glutamine => NH3 + L-Glutamate | cytosol | 3.5.1.2, 3.5.1.38, 6.3.5.4 | cpr:CPR_2576 or cpe:CPE1995 or cpr:CPR_2577 or haxi:HAALTHF_04080n or cpf:CPF_0571 | -
rxn00340_c: L-Aspartate:ammonia ligase (AMP-forming) | L-Aspartate + ATP + NH3 => L-Asparagine + PPi + AMP + 2 H+ | cytosol | 6.3.1.1, 6.3.5.4 | cpf:CPF_2233 | -
rxn30618_c: ASNN | H2O + L-Asparagine => NH3 + L-Aspartate | cytosol | 3.5.1.1, 3.5.1.38 | cpe:CPE1752 | -
rxn00279_c: L-Aspartate 4-Carboxy-Lyase (L-Alanine-Forming) | L-Aspartate + H+ => CO2 + L-Alanine | cytosol | 4.1.1.12 | cpe:CPE0341 or cpe:CPE1001 | -
rxn27717_c: ARGSS | ATP + L-Aspartate + Citrulline => PPi + AMP + 2 H+ + L-Argininosuccinate | cytosol | 6.3.4.5 | cpe:CPE0691 | -
rxn27716_c: 2-(Nomega-L-arginino)succinate arginine-lyase (fumarate-forming) | L-Argininosuccinate <=> L-Arginine + Fumarate | cytosol | 4.3.2.1 | cpf:CPF_0682 | -
rxn00347_c: L-Aspartate ammonia-lyase | L-Aspartate <=> NH3 + Fumarate | cytosol | 3.5.1.38, 4.3.1.1 | slr:L21SP2_1966 | -
rxn32053_c: L-ASPARTATE-OXIDASE-RXN | H2O + O2 + L-Aspartate => NH3 + H2O2 + Oxaloacetate | cytosol | 1.4.3.16, 1.4.3.2 | cpf:CPF_0383 | -